Cardiolipin Biosynthesis CL(i-14:0/a-13:0/a-15:0/i-12:0)[rac] (SMP0358400, PW364202)

Organism: Homo sapiens
Category: Metabolite Pathway / Metabolic

Reactions among these elements:
1. Dihydroxyacetone phosphate + NADH => Glycerol 3-phosphate + NAD; catalysed by Glycerol-3-phosphate dehydrogenase [NAD(+)], cytoplasmic (GPD1)
2. Isotetradecanoyl-CoA + Glycerol 3-phosphate => Coenzyme A + LysoPA(i-14:0/0:0); catalysed by Glycerol-3-phosphate acyltransferase (GPAM)
3. LysoPA(i-14:0/0:0) + Anteisotridecanoyl-CoA => PA(i-14:0/a-13:0) + Coenzyme A; catalysed by 1-Acyl-sn-glycerol-3-phosphate acyltransferase epsilon (AGPAT5)
4. Cytidine triphosphate + PA(i-14:0/a-13:0) => Pyrophosphate + CDP-DG(i-14:0/a-13:0); catalysed by Phosphatidate cytidylyltransferase 2 (CDS2)
5. CDP-DG(i-14:0/a-13:0) + Glycerol 3-phosphate => PGP(i-14:0/a-13:0) + Cytidine monophosphate; catalysed by CDP-diacylglycerol--glycerol-3-phosphate 3-phosphatidyltransferase, mitochondrial (PGS1)

Proteins:
Glycerol-3-phosphate dehydrogenase [NAD(+)], cytoplasmic (GPD1, P21695); 1-Acyl-sn-glycerol-3-phosphate acyltransferase epsilon (AGPAT5, Q9NUQ2); Phosphatidate cytidylyltransferase 2 (CDS2, O95674); CDP-diacylglycerol--glycerol-3-phosphate 3-phosphatidyltransferase, mitochondrial (PGS1, Q32NB8); Phosphatidylglycerophosphatase and protein-tyrosine phosphatase 1 (PTPMT1, Q8WUK0); Cardiolipin synthase (CRLS1, Q9UJA2); Glycerol-3-phosphate acyltransferase

Genes in the diagram:
GPAM

Metabolites:
Anteisotridecanoyl-CoA; CDP-DG(a-15:0/i-12:0); CDP-DG(i-14:0/a-13:0); Coenzyme A; Cytidine monophosphate; Cytidine triphosphate; Dihydroxyacetone phosphate; Glycerol 3-phosphate; Hydrogen Ion; Isotetradecanoyl-CoA; LysoPA(i-14:0/0:0); NAD; NADH; PA(i-14:0/a-13:0); PG(16:0/16:0); PGP(i-14:0/a-13:0); Phosphate; Pyrophosphate; Water

Description:
Cardiolipin (CL) is an important component of the inner mitochondrial membrane where it constitutes about 20% of the total lipid composition. It is essential for the optimal function of numerous enzymes that are involved in mitochondrial energy metabolism (Wikipedia). Cardiolipin biosynthesis occurs mainly in the mitochondria, but there also exists an alternative synthesis route for CDP-diacylglycerol that takes place in the endoplasmic reticulum. This second route may supplement this pathway. All membrane-localized enzymes are coloured dark green in the image. First, dihydroxyacetone phosphate (or glycerone phosphate) from glycolysis is used by the cytosolic enzyme glycerol-3-phosphate dehydrogenase [NAD(+)] to synthesize sn-glycerol 3-phosphate. Second, the mitochondrial outer membrane enzyme glycerol-3-phosphate acyltransferase esterifies an acyl-group to the sn-1 position of sn-glycerol 3-phosphate to form 1-acyl-sn-glycerol 3-phosphate (lysophosphatidic acid or LPA). Third, the enzyme 1-acyl-sn-glycerol-3-phosphate acyltransferase converts LPA into phosphatidic acid (PA or 1,2-diacyl-sn-glycerol 3-phosphate) by esterifying an acyl-group to the sn-2 position of the glycerol backbone. PA is then transferred to the inner mitochondrial membrane to continue cardiolipin synthesis. Fourth, magnesium-dependent phosphatidate cytidylyltransferase catalyzes the conversion of PA into CDP-diacylglycerol. Fifth, CDP-diacylglycerol--glycerol-3-phosphate 3-phosphatidyltransferase synthesizes phosphatidylglycerophosphate (PGP). Sixth, phosphatidylglycerophosphatase and protein-tyrosine phosphatase dephosphorylates PGP to form phosphatidylglycerol (PG). Last, cardiolipin synthase catalyzes the synthesis of cardiolipin by transferring a phosphatidyl group from a second CDP-diacylglycerol to PG. It requires a divalent metal cation cofactor.

References:
PMID 16678169, PMID 21173190, PMID 22409430, PMID 16460752, PMID 24549054, PMID 7772607, PMID 14702039, PMID 17974005